Microbial metabolism in diverse environments - Celeribacter marinus (part 1 of 2)
KEGG pathway cmar01120
Organism: Celeribacter marinus (Prokaryotes > Bacteria > Alphaproteobacteria > Celeribacter)
The steps and any description are KEGG's general ones. This genome's genes are matched to them by orthology.
Class: Pathway map

Ethylmalonyl pathway (module M00373, complete in this genome)
Step 1: Acetyl-CoA <=> Acetoacetyl-CoA. 2 Acetyl-CoA <=> CoA + Acetoacetyl-CoA (R00238, EC 2.3.1.9). Catalysed by acetyl-CoA C-acetyltransferase: IMCC12053_1314, IMCC12053_2783.
Step 2: Acetoacetyl-CoA <=> (R)-3-Hydroxybutanoyl-CoA. (R)-3-Hydroxybutanoyl-CoA + NADP+ <=> Acetoacetyl-CoA + NADPH + H+ (R01977, EC 1.1.1.36). Catalysed by acetoacetyl-CoA reductase: IMCC12053_1315.
Step 3: (R)-3-Hydroxybutanoyl-CoA <=> Crotonoyl-CoA. (R)-3-Hydroxybutanoyl-CoA <=> Crotonoyl-CoA + H2O (R03027, EC 4.2.1.55). Catalysed by 3-hydroxybutyryl-CoA dehydratase: IMCC12053_1126.
Step 4: Crotonoyl-CoA <=> (2S)-Ethylmalonyl-CoA. (2S)-Ethylmalonyl-CoA + NADP+ <=> Crotonoyl-CoA + CO2 + NADPH + H+ (R09291, EC 1.3.1.85). Catalysed by crotonyl-CoA carboxylase/reductase: IMCC12053_3007.
Step 5: (2S)-Ethylmalonyl-CoA <=> (2R)-Ethylmalonyl-CoA (R09979, EC 5.1.99.1). Catalysed by methylmalonyl-CoA/ethylmalonyl-CoA epimerase: IMCC12053_1089.
Step 6: (2R)-Ethylmalonyl-CoA <=> (2S)-Methylsuccinyl-CoA (R09292, EC 5.4.99.63). Catalysed by ethylmalonyl-CoA mutase: IMCC12053_3008.
Step 7: (2S)-Methylsuccinyl-CoA <=> 2-Methylfumaryl-CoA. (2S)-Methylsuccinyl-CoA + Electron-transferring flavoprotein <=> 2-Methylfumaryl-CoA + Reduced electron-transferring flavoprotein (R09293, EC 1.3.8.12). Catalysed by (2S)-methylsuccinyl-CoA dehydrogenase: IMCC12053_1518.
Step 8: 2-Methylfumaryl-CoA <=> L-erythro-3-Methylmalyl-CoA. L-erythro-3-Methylmalyl-CoA <=> 2-Methylfumaryl-CoA + H2O (R05076, EC 4.2.1.148). Catalysed by 2-methylfumaryl-CoA hydratase: IMCC12053_3017.
Step 9: L-erythro-3-Methylmalyl-CoA <=> Propanoyl-CoA + Glyoxylate. Propanoyl-CoA + Glyoxylate <=> L-erythro-3-Methylmalyl-CoA (R00934, EC 4.1.3.24). Catalysed by malyl-CoA/(S)-citramalyl-CoA lyase: IMCC12053_1300.
Step 10: Glyoxylate <=> L-Malyl-CoA. L-Malyl-CoA <=> Acetyl-CoA + Glyoxylate (R00473, EC 4.1.3.24). Catalysed by malyl-CoA/(S)-citramalyl-CoA lyase: IMCC12053_1300.
Step 11: L-Malyl-CoA <=> (S)-Malate. L-Malyl-CoA + H2O <=> (S)-Malate + CoA (R10612, EC 3.1.2.30). Catalysed by (3S)-malyl-CoA thioesterase: IMCC12053_3020.
Step 12: From the product of step 9: Propanoyl-CoA <=> (S)-Methylmalonyl-CoA. ATP + Propanoyl-CoA + HCO3- <=> ADP + Orthophosphate + (S)-Methylmalonyl-CoA (R01859, EC 6.4.1.3). Catalysed by propionyl-CoA carboxylase alpha subunit: IMCC12053_947; propionyl-CoA carboxylase beta subunit: IMCC12053_953.
Step 13: (S)-Methylmalonyl-CoA <=> (R)-Methylmalonyl-CoA. (R)-Methylmalonyl-CoA <=> (S)-Methylmalonyl-CoA (R02765, EC 5.1.99.1). Catalysed by methylmalonyl-CoA/ethylmalonyl-CoA epimerase: IMCC12053_1089.
Step 14: (R)-Methylmalonyl-CoA <=> Succinyl-CoA (R00833, EC 5.4.99.2). Catalysed by methylmalonyl-CoA mutase: IMCC12053_945.

Benzoate degradation, benzoate => catechol / methylbenzoate => methylcatechol (module M00551, complete in this genome)
Step 1: Benzoate <=> (1R,6S)-1,6-Dihydroxycyclohexa-2,4-diene-1-carboxylate. Benzoate + NADH + H+ + Oxygen <=> (1R,6S)-1,6-Dihydroxycyclohexa-2,4-diene-1-carboxylate + NAD+ (R05621, EC 1.14.12.10). Catalysed by benzoate/toluate 1,2-dioxygenase subunit alpha: IMCC12053_2586; benzoate/toluate 1,2-dioxygenase subunit beta: IMCC12053_2585; benzoate/toluate 1,2-dioxygenase reductase component: IMCC12053_2584.
Step 2: (1R,6S)-1,6-Dihydroxycyclohexa-2,4-diene-1-carboxylate <=> Catechol. (1R,6S)-1,6-Dihydroxycyclohexa-2,4-diene-1-carboxylate + NAD+ <=> Catechol + NADH + CO2 + H+ (R00813, EC 1.3.1.25). Catalysed by dihydroxycyclohexadiene carboxylate dehydrogenase: IMCC12053_2583.
Step 3: New starting compound: Toluate <=> cis-1,2-Dihydroxy-4-methylcyclohexa-3,5-diene-1-carboxylate. Toluate + Oxygen + NADH + H+ <=> cis-1,2-Dihydroxy-4-methylcyclohexa-3,5-diene-1-carboxylate + NAD+ (R05290, EC 1.14.12.-). Catalysed by benzoate/toluate 1,2-dioxygenase subunit alpha: IMCC12053_2586; benzoate/toluate 1,2-dioxygenase subunit beta: IMCC12053_2585; benzoate/toluate 1,2-dioxygenase reductase component: IMCC12053_2584.
Step 4: cis-1,2-Dihydroxy-4-methylcyclohexa-3,5-diene-1-carboxylate <=> 4-Methylcatechol. cis-1,2-Dihydroxy-4-methylcyclohexa-3,5-diene-1-carboxylate + NAD+ <=> 4-Methylcatechol + CO2 + NADH + H+ (R05292, EC 1.3.1.67). Catalysed by dihydroxycyclohexadiene carboxylate dehydrogenase: IMCC12053_2583.
Step 5: New starting compound: o-Toluate <=> 1,2-Dihydroxy-6-methylcyclohexa-3,5-dienecarboxylate. o-Toluate + Oxygen + NADH + H+ <=> 1,2-Dihydroxy-6-methylcyclohexa-3,5-dienecarboxylate + NAD+ (R05428, EC 1.14.12.-). Catalysed by benzoate/toluate 1,2-dioxygenase subunit alpha: IMCC12053_2586; benzoate/toluate 1,2-dioxygenase subunit beta: IMCC12053_2585; benzoate/toluate 1,2-dioxygenase reductase component: IMCC12053_2584.
Step 6: 1,2-Dihydroxy-6-methylcyclohexa-3,5-dienecarboxylate <=> 2,3-Dihydroxytoluene. 1,2-Dihydroxy-6-methylcyclohexa-3,5-dienecarboxylate + NAD+ <=> 2,3-Dihydroxytoluene + NADH + CO2 + H+ (R05314, EC 1.3.1.68). Catalysed by dihydroxycyclohexadiene carboxylate dehydrogenase: IMCC12053_2583.
Step 7: New starting compound: m-Methylbenzoate <=> 1,6-Dihydroxy-5-methylcyclohexa-2,4-dienecarboxylate. m-Methylbenzoate + NADH + Oxygen + H+ <=> 1,6-Dihydroxy-5-methylcyclohexa-2,4-dienecarboxylate + NAD+ (R05665, EC 1.14.12.-). Catalysed by benzoate/toluate 1,2-dioxygenase subunit alpha: IMCC12053_2586; benzoate/toluate 1,2-dioxygenase subunit beta: IMCC12053_2585; benzoate/toluate 1,2-dioxygenase reductase component: IMCC12053_2584.
Step 8: 1,6-Dihydroxy-5-methylcyclohexa-2,4-dienecarboxylate <=> 2,3-Dihydroxytoluene. 1,6-Dihydroxy-5-methylcyclohexa-2,4-dienecarboxylate + NAD+ <=> 2,3-Dihydroxytoluene + CO2 + NADH + H+ (R05309, EC 1.3.1.-). Catalysed by dihydroxycyclohexadiene carboxylate dehydrogenase: IMCC12053_2583.

Pentose phosphate pathway, oxidative phase, glucose-6P => ribulose-5P (module M00006, complete in this genome)
Step 1: beta-D-Glucose 6-phosphate <=> D-Glucono-1,5-lactone 6-phosphate. beta-D-Glucose 6-phosphate + NADP+ <=> D-Glucono-1,5-lactone 6-phosphate + NADPH + H+ (R02736, EC 1.1.1.363, 1.1.1.49). Catalysed by glucose-6-phosphate 1-dehydrogenase: IMCC12053_439. Alternatively: beta-D-Glucose 6-phosphate + NAD+ <=> D-Glucono-1,5-lactone 6-phosphate + NADH + H+ (R10907, EC 1.1.1.363). Catalysed by glucose-6-phosphate 1-dehydrogenase: IMCC12053_439.
Step 2: D-Glucono-1,5-lactone 6-phosphate <=> 6-Phospho-D-gluconate. D-Glucono-1,5-lactone 6-phosphate + H2O <=> 6-Phospho-D-gluconate (R02035, EC 3.1.1.31). Catalysed by 6-phosphogluconolactonase: IMCC12053_438.
Step 3: 6-Phospho-D-gluconate <=> D-Ribulose 5-phosphate. 6-Phospho-D-gluconate + NADP+ <=> D-Ribulose 5-phosphate + CO2 + NADPH + H+ (R01528, EC 1.1.1.44). Catalysed by 6-phosphogluconate dehydrogenase: IMCC12053_1061. Alternatively: 6-Phospho-D-gluconate + NAD+ <=> D-Ribulose 5-phosphate + CO2 + NADH + H+ (R10221, EC 1.1.1.343). Catalysed by 6-phosphogluconate dehydrogenase: IMCC12053_1061.

Entner-Doudoroff pathway, glucose-6P => glyceraldehyde-3P + pyruvate (module M00008, complete in this genome)
Step 1: beta-D-Glucose 6-phosphate <=> D-Glucono-1,5-lactone 6-phosphate. Reaction R02736 (IMCC12053_439), as in step 1 of module M00006.
Step 2: D-Glucono-1,5-lactone 6-phosphate <=> 6-Phospho-D-gluconate. Reaction R02035 (IMCC12053_438), as in step 2 of module M00006.
Step 3: 6-Phospho-D-gluconate <=> 2-Dehydro-3-deoxy-6-phospho-D-gluconate. 6-Phospho-D-gluconate <=> 2-Dehydro-3-deoxy-6-phospho-D-gluconate + H2O (R02036, EC 4.2.1.12). Catalysed by phosphogluconate dehydratase: IMCC12053_2282.
Step 4: 2-Dehydro-3-deoxy-6-phospho-D-gluconate <=> D-Glyceraldehyde 3-phosphate + Pyruvate (R05605, EC 4.1.2.14). Catalysed by 2-dehydro-3-deoxyphosphogluconate aldolase / (4S)-4-hydroxy-2-oxoglutarate aldolase: IMCC12053_2284.

CAM (Crassulacean acid metabolism), light (module M00169, complete in this genome)
Step 1: (S)-Malate <=> Pyruvate + CO2. (S)-Malate + NADP+ <=> Pyruvate + CO2 + NADPH + H+ (R00216, EC 1.1.1.40). Catalysed by malate dehydrogenase (oxaloacetate-decarboxylating)(NADP+): IMCC12053_1785, IMCC12053_2794.
Step 2: Pyruvate <=> Phosphoenolpyruvate. ATP + Pyruvate + Orthophosphate <=> AMP + Phosphoenolpyruvate + Diphosphate (R00206, EC 2.7.9.1). Catalysed by pyruvate, orthophosphate dikinase: IMCC12053_2466.

3-Hydroxypropionate bi-cycle (module M00376, partly present)
Step 1: Acetyl-CoA <=> Malonyl-CoA. ATP + Acetyl-CoA + HCO3- <=> ADP + Orthophosphate + Malonyl-CoA (R00742, EC 6.4.1.2). Catalysed by acetyl-CoA carboxylase, biotin carboxylase subunit: IMCC12053_2193; acetyl-CoA carboxylase carboxyl transferase subunit alpha: IMCC12053_1301; acetyl-CoA carboxylase carboxyl transferase subunit beta: IMCC12053_1596; acetyl-CoA carboxylase biotin carboxyl carrier protein: IMCC12053_2192.
Step 2: Malonyl-CoA <=> 3-Oxopropanoate. Reaction R00740. No gene is listed for this step.
Step 3: 3-Oxopropanoate <=> 3-Hydroxypropanoate. Reaction R09289. No gene is listed for this step.
Step 4: 3-Hydroxypropanoate <=> 3-Hydroxypropionyl-CoA. Reaction R09286. No gene is listed for this step.
Step 5: 3-Hydroxypropionyl-CoA <=> Propenoyl-CoA. 3-Hydroxypropionyl-CoA <=> Propenoyl-CoA + H2O (R03045, EC 4.2.1.17). Catalysed by 3-hydroxyacyl-CoA dehydrogenase / enoyl-CoA hydratase / 3-hydroxybutyryl-CoA epimerase: IMCC12053_2784.
Step 6: Propenoyl-CoA <=> Propanoyl-CoA. Propanoyl-CoA + NADP+ <=> Propenoyl-CoA + NADPH + H+ (R00919, EC 1.3.1.-). Catalysed by acrylyl-CoA reductase (NADPH): IMCC12053_352.
Step 7: Propanoyl-CoA <=> (S)-Methylmalonyl-CoA. Reaction R01859 (IMCC12053_947, IMCC12053_953), as in step 12 of module M00373.
Step 8: (S)-Methylmalonyl-CoA <=> (R)-Methylmalonyl-CoA. Reaction R02765 (IMCC12053_1089), as in step 13 of module M00373.
Step 9: (R)-Methylmalonyl-CoA <=> Succinyl-CoA. Reaction R00833 (IMCC12053_945), as in step 14 of module M00373.
Step 10: Succinyl-CoA <=> Succinate. Reaction R00406. No gene is listed for this step.
Step 11: Succinate <=> Fumarate. Quinone + Succinate <=> Hydroquinone + Fumarate (R02164, EC 1.3.5.1). Catalysed by succinate dehydrogenase flavoprotein subunit: IMCC12053_3014; succinate dehydrogenase iron-sulfur subunit: IMCC12053_3012; succinate dehydrogenase cytochrome b subunit: IMCC12053_3016; succinate dehydrogenase membrane anchor subunit: IMCC12053_3015.
Step 12: Fumarate <=> (S)-Malate. (S)-Malate <=> Fumarate + H2O (R01082, EC 4.2.1.2). Catalysed by fumarate hydratase, class II: IMCC12053_355.
Step 13: (S)-Malate <=> L-Malyl-CoA. Reaction R00406. No gene is listed for this step.
Step 14: L-Malyl-CoA <=> Acetyl-CoA + Glyoxylate. Reaction R00473 (IMCC12053_1300), as in step 10 of module M00373.
Step 15: From the product of step 6: Propanoyl-CoA <=> L-erythro-3-Methylmalyl-CoA. Reaction R00934 (IMCC12053_1300), as in step 9 of module M00373.
Step 16: L-erythro-3-Methylmalyl-CoA <=> 2-Methylfumaryl-CoA. Reaction R05076 (IMCC12053_3017), as in step 8 of module M00373.
Step 17: 2-Methylfumaryl-CoA <=> 3-Methylfumaryl-CoA. Reaction R09283. No gene is listed for this step.
Step 18: 3-Methylfumaryl-CoA <=> (3S)-Citramalyl-CoA. Reaction R09282. No gene is listed for this step.
Step 19: (3S)-Citramalyl-CoA <=> Acetyl-CoA + Pyruvate (R00237, EC 4.1.3.25). Catalysed by malyl-CoA/(S)-citramalyl-CoA lyase: IMCC12053_1300.

Pentose phosphate pathway (Pentose phosphate cycle) (module M00004, partly present)
Step 1: beta-D-Glucose 6-phosphate <=> D-Glucono-1,5-lactone 6-phosphate. Reaction R02736 (IMCC12053_439), as in step 1 of module M00006. Alternatively: Reaction R10907 (IMCC12053_439), as in step 1 of module M00006.
Step 2: D-Glucono-1,5-lactone 6-phosphate <=> 6-Phospho-D-gluconate. Reaction R02035 (IMCC12053_438), as in step 2 of module M00006.
Step 3: 6-Phospho-D-gluconate <=> D-Ribulose 5-phosphate. Reaction R01528 (IMCC12053_1061), as in step 3 of module M00006. Alternatively: Reaction R10221 (IMCC12053_1061), as in step 3 of module M00006.
Step 4: D-Ribulose 5-phosphate <=> D-Xylulose 5-phosphate (R01529, EC 5.1.3.1). Catalysed by ribulose-phosphate 3-epimerase: IMCC12053_2768.
Step 5: From the product of step 3: D-Ribulose 5-phosphate <=> D-Ribose 5-phosphate. D-Ribose 5-phosphate <=> D-Ribulose 5-phosphate (R01056, EC 5.3.1.6). Catalysed by ribose 5-phosphate isomerase A: IMCC12053_2498.
Step 6: D-Ribose 5-phosphate + D-Xylulose 5-phosphate <=> Sedoheptulose 7-phosphate + D-Glyceraldehyde 3-phosphate. Sedoheptulose 7-phosphate + D-Glyceraldehyde 3-phosphate <=> D-Ribose 5-phosphate + D-Xylulose 5-phosphate (R01641, EC 2.2.1.1). Catalysed by transketolase: IMCC12053_2207, IMCC12053_2208, IMCC12053_755.
Step 7: Sedoheptulose 7-phosphate + D-Glyceraldehyde 3-phosphate <=> D-Erythrose 4-phosphate + D-Fructose 6-phosphate. Reaction R08575. No gene is listed for this step.
Step 8: D-Erythrose 4-phosphate + D-Xylulose 5-phosphate <=> D-Fructose 6-phosphate + D-Glyceraldehyde 3-phosphate. D-Fructose 6-phosphate + D-Glyceraldehyde 3-phosphate <=> D-Erythrose 4-phosphate + D-Xylulose 5-phosphate (R01067, EC 2.2.1.1). Catalysed by transketolase: IMCC12053_2207, IMCC12053_2208, IMCC12053_755.
Step 9: D-Fructose 6-phosphate <=> alpha-D-Glucose 6-phosphate. alpha-D-Glucose 6-phosphate <=> D-Fructose 6-phosphate (R13199, EC 5.3.1.9). Catalysed by glucose-6-phosphate isomerase: IMCC12053_437.
Step 10: alpha-D-Glucose 6-phosphate <=> beta-D-Glucose 6-phosphate (R02739, EC 5.3.1.9). Catalysed by glucose-6-phosphate isomerase: IMCC12053_437.

Reductive pentose phosphate cycle (Calvin cycle) (module M00165, partly present)
Step 1: CO2 + D-Ribulose 1,5-bisphosphate <=> 3-Phospho-D-glycerate. Reaction R00024. No gene is listed for this step.
Step 2: 3-Phospho-D-glycerate <=> 3-Phospho-D-glyceroyl phosphate. ATP + 3-Phospho-D-glycerate <=> ADP + 3-Phospho-D-glyceroyl phosphate (R01512, EC 2.7.2.3). Catalysed by phosphoglycerate kinase: IMCC12053_2097.
Step 3: 3-Phospho-D-glyceroyl phosphate <=> D-Glyceraldehyde 3-phosphate. D-Glyceraldehyde 3-phosphate + Orthophosphate + NAD+ <=> 3-Phospho-D-glyceroyl phosphate + NADH + H+ (R01061, EC 1.2.1.12). Catalysed by glyceraldehyde 3-phosphate dehydrogenase (phosphorylating): IMCC12053_757, IMCC12053_759.
Step 4: D-Glyceraldehyde 3-phosphate <=> Glycerone phosphate (R01015, EC 5.3.1.1). Catalysed by triosephosphate isomerase (TIM): IMCC12053_2266.
Step 5: D-Glyceraldehyde 3-phosphate + Glycerone phosphate <=> D-Fructose 1,6-bisphosphate. D-Fructose 1,6-bisphosphate <=> Glycerone phosphate + D-Glyceraldehyde 3-phosphate (R01068, EC 4.1.2.13). Catalysed by fructose-bisphosphate aldolase, class I: IMCC12053_2099.
Step 6: D-Fructose 1,6-bisphosphate <=> D-Fructose 6-phosphate. D-Fructose 1,6-bisphosphate + H2O <=> D-Fructose 6-phosphate + Orthophosphate (R00762, EC 3.1.3.11). Catalysed by fructose-1,6-bisphosphatase II / sedoheptulose-1,7-bisphosphatase: IMCC12053_905.
Step 7: D-Fructose 6-phosphate + D-Glyceraldehyde 3-phosphate <=> D-Erythrose 4-phosphate + D-Xylulose 5-phosphate. Reaction R01067 (IMCC12053_2207, IMCC12053_2208, IMCC12053_755), as in step 8 of module M00004.
Step 8: D-Erythrose 4-phosphate + Glycerone phosphate <=> Sedoheptulose 1,7-bisphosphate. Sedoheptulose 1,7-bisphosphate <=> Glycerone phosphate + D-Erythrose 4-phosphate (R01829, EC 4.1.2.13). Catalysed by fructose-bisphosphate aldolase, class I: IMCC12053_2099.
Step 9: From the product of step 7: D-Erythrose 4-phosphate + D-Fructose 6-phosphate <=> Sedoheptulose 7-phosphate + D-Glyceraldehyde 3-phosphate. Reaction R08575. No gene is listed for this step.
Step 10: From the product of step 8: Sedoheptulose 1,7-bisphosphate <=> Sedoheptulose 7-phosphate. Sedoheptulose 1,7-bisphosphate + H2O <=> Sedoheptulose 7-phosphate + Orthophosphate (R01845, EC 3.1.3.11, 3.1.3.37). Catalysed by fructose-1,6-bisphosphatase II / sedoheptulose-1,7-bisphosphatase: IMCC12053_905.
Step 11: Sedoheptulose 7-phosphate + D-Glyceraldehyde 3-phosphate <=> D-Ribose 5-phosphate + D-Xylulose 5-phosphate. Reaction R01641 (IMCC12053_2207, IMCC12053_2208, IMCC12053_755), as in step 6 of module M00004.
Step 12: D-Ribose 5-phosphate <=> D-Ribulose 5-phosphate. Reaction R01056 (IMCC12053_2498), as in step 5 of module M00004.
Step 13: From the product of step 11: D-Xylulose 5-phosphate <=> D-Ribulose 5-phosphate. Reaction R01529 (IMCC12053_2768), as in step 4 of module M00004.
Step 14: D-Ribulose 5-phosphate <=> D-Ribulose 1,5-bisphosphate. Reaction R01523. No gene is listed for this step.

Reductive citrate cycle (Arnon-Buchanan cycle) (module M00173, partly present)
Step 1: Acetyl-CoA <=> Pyruvate. Reaction R01196 or R10866. No gene is listed for this step.
Step 2: Pyruvate <=> Phosphoenolpyruvate. Reaction R00206 (IMCC12053_2466), as in step 2 of module M00169.
Step 3: Phosphoenolpyruvate <=> Oxaloacetate. Reaction R00345. No gene is listed for this step.
* Alternative to steps 2-3: Pyruvate <=> Oxaloacetate. ATP + Pyruvate + HCO3- <=> ADP + Orthophosphate + Oxaloacetate (R00344, EC 6.4.1.1). Catalysed by pyruvate carboxylase: IMCC12053_844.
Step 4: Oxaloacetate <=> (S)-Malate. (S)-Malate + NAD+ <=> Oxaloacetate + NADH + H+ (R00342, EC 1.1.1.37). Catalysed by malate dehydrogenase: IMCC12053_3022.
Step 5: (S)-Malate <=> Fumarate. Reaction R01082 (IMCC12053_355), as in step 12 of module M00376.
Step 6: Fumarate <=> Succinate. Reaction R02164 (IMCC12053_3014, IMCC12053_3012, IMCC12053_3016, IMCC12053_3015), as in step 11 of module M00376.
Step 7: Succinate <=> Succinyl-CoA. ATP + Succinate + CoA <=> ADP + Orthophosphate + Succinyl-CoA (R00405, EC 6.2.1.5). Catalysed by succinyl-CoA synthetase alpha subunit: IMCC12053_3025; succinyl-CoA synthetase beta subunit: IMCC12053_3024.
Step 8: Succinyl-CoA <=> 2-Oxoglutarate. Reaction R01197. No gene is listed for this step.
Step 9: 2-Oxoglutarate <=> Isocitrate. Isocitrate + NADP+ <=> 2-Oxoglutarate + CO2 + NADPH + H+ (R00267, EC 1.1.1.42). Catalysed by isocitrate dehydrogenase: IMCC12053_1010, IMCC12053_633.
Step 10: Isocitrate <=> cis-Aconitate. Isocitrate <=> cis-Aconitate + H2O (R01900, EC 4.2.1.3). Catalysed by aconitate hydratase: IMCC12053_691.
Step 11: cis-Aconitate <=> Citrate. Citrate <=> cis-Aconitate + H2O (R01325, EC 4.2.1.3). Catalysed by aconitate hydratase: IMCC12053_691.
Step 12: Citrate <=> (3S)-Citryl-CoA. Reaction R01322. No gene is listed for this step.
Step 13: (3S)-Citryl-CoA <=> Oxaloacetate + Acetyl-CoA. Reaction R00354. No gene is listed for this step.

Formaldehyde assimilation, serine pathway (module M00346, partly present)
Step 1: Glycine <=> L-Serine. 5,10-Methylenetetrahydrofolate + Glycine + H2O <=> Tetrahydrofolate + L-Serine (R00945, EC 2.1.2.1). Catalysed by glycine hydroxymethyltransferase: IMCC12053_2797.
Step 2: L-Serine <=> Hydroxypyruvate. L-Serine + Glyoxylate <=> Hydroxypyruvate + Glycine (R00588, EC 2.6.1.45). Catalysed by alanine-glyoxylate transaminase / serine-glyoxylate transaminase / serine-pyruvate transaminase: IMCC12053_2561.
Step 3: Hydroxypyruvate <=> D-Glycerate. D-Glycerate + NAD+ <=> Hydroxypyruvate + NADH + H+ (R01388, EC 1.1.1.26, 1.1.1.81). Catalysed by glyoxylate reductase: IMCC12053_2974; glyoxylate/hydroxypyruvate reductase: IMCC12053_2869.
Step 4: D-Glycerate <=> 2-Phospho-D-glycerate. D-Glycerate + ATP <=> 2-Phospho-D-glycerate + ADP (R08572, EC 2.7.1.165). Catalysed by glycerate 2-kinase: IMCC12053_778.
Step 5: 2-Phospho-D-glycerate <=> Phosphoenolpyruvate. 2-Phospho-D-glycerate <=> Phosphoenolpyruvate + H2O (R00658, EC 4.2.1.11). Catalysed by enolase 1/2/3: IMCC12053_2087.
Step 6: Phosphoenolpyruvate <=> Oxaloacetate. Reaction R00345. No gene is listed for this step.
Step 7: Oxaloacetate <=> (S)-Malate. Reaction R00342 (IMCC12053_3022), as in step 4 of module M00173.
Step 8: (S)-Malate <=> L-Malyl-CoA. Reaction R01256. No gene is listed for this step.
Step 9: L-Malyl-CoA <=> Glyoxylate. Reaction R00473 (IMCC12053_1300), as in step 10 of module M00373.
Step 10: Glyoxylate <=> Glycine. Reaction R00588 (IMCC12053_2561), as in step 2 of module M00346.

Assimilatory sulfate reduction, sulfate => H2S (module M00176, partly present)
Step 1: Sulfate <=> Adenylyl sulfate. ATP + Sulfate <=> Diphosphate + Adenylyl sulfate (R00529, EC 2.7.7.4). Catalysed by sulfate adenylyltransferase: IMCC12053_1111.
Step 2: Adenylyl sulfate <=> 3'-Phosphoadenylyl sulfate. Reaction R00509. No gene is listed for this step.
Step 3: 3'-Phosphoadenylyl sulfate <=> Sulfite. Thioredoxin + 3'-Phosphoadenylyl sulfate <=> Thioredoxin disulfide + Sulfite + Adenosine 3',5'-bisphosphate (R02021, EC 1.8.4.8). Catalysed by phosphoadenosine phosphosulfate reductase: IMCC12053_2153.
Step 4: Sulfite <=> Hydrogen sulfide. Hydrogen sulfide + 3 NADP+ + 3 H2O <=> Sulfite + 3 NADPH + 3 H+ (R00858, EC 1.8.1.2). Catalysed by sulfite reductase (NADPH) flavoprotein alpha-component: IMCC12053_2633; sulfite reductase (NADPH) hemoprotein beta-component: IMCC12053_2152.

Assimilatory nitrate reduction, nitrate => ammonia (module M00531, partly present)
Step 1: Nitrate <=> Nitrite. Nitrite + Acceptor + H2O <=> Nitrate + Reduced acceptor (R00798, EC 1.7.99.-). Catalysed by assimilatory nitrate reductase catalytic subunit: IMCC12053_176.
Step 2: Nitrite <=> Ammonia. Ammonia + 3 NAD+ + 2 H2O <=> Nitrite + 3 NADH + 3 H+ (R00787, EC 1.7.1.4). Catalysed by nitrite reductase [NAD(P)H] large subunit: IMCC12053_175. Alternatively: Ammonia + 3 NADP+ + 2 H2O <=> Nitrite + 3 NADPH + 3 H+ (R00789, EC 1.7.1.4). Catalysed by nitrite reductase [NAD(P)H] large subunit: IMCC12053_175.

Galacturonate degradation, bacteria, galacturonate => pyruvate + glyceraldehyde-3P (module M00631, partly present)
Step 1: D-Galacturonate <=> D-Tagaturonate (R01983, EC 5.3.1.12). Catalysed by glucuronate isomerase: IMCC12053_256.
Step 2: D-Tagaturonate <=> D-Altronate. Reaction R02555. No gene is listed for this step.
Step 3: D-Altronate <=> 2-Dehydro-3-deoxy-D-gluconate. Reaction R01540. No gene is listed for this step.
Step 4: 2-Dehydro-3-deoxy-D-gluconate <=> 2-Dehydro-3-deoxy-6-phospho-D-gluconate. ATP + 2-Dehydro-3-deoxy-D-gluconate <=> ADP + 2-Dehydro-3-deoxy-6-phospho-D-gluconate (R01541, EC 2.7.1.45). Catalysed by 2-dehydro-3-deoxygluconokinase: IMCC12053_254.
Step 5: 2-Dehydro-3-deoxy-6-phospho-D-gluconate <=> Pyruvate + D-Glyceraldehyde 3-phosphate. Reaction R05605 (IMCC12053_2284), as in step 4 of module M00008.

Catechol ortho-cleavage, catechol => 3-oxoadipate (module M00568, partly present)
Step 1: Catechol <=> cis,cis-Muconate. Reaction R00817. No gene is listed for this step.
Step 2: cis,cis-Muconate <=> (S)-5-Oxo-2,5-dihydrofuran-2-acetate (R06989, EC 5.5.1.1). Catalysed by muconate cycloisomerase: IMCC12053_2587.
Step 3: (S)-5-Oxo-2,5-dihydrofuran-2-acetate <=> 2-Oxo-2,3-dihydrofuran-5-acetate. Reaction R06990. No gene is listed for this step.
Step 4: 2-Oxo-2,3-dihydrofuran-5-acetate <=> 3-Oxoadipate. 2-Oxo-2,3-dihydrofuran-5-acetate + H2O <=> 3-Oxoadipate (R02991, EC 3.1.1.24). Catalysed by 3-oxoadipate enol-lactonase: IMCC12053_1434.

Further reactions
* Crotonoyl-CoA <=> (S)-3-Hydroxybutanoyl-CoA. (S)-3-Hydroxybutanoyl-CoA <=> Crotonoyl-CoA + H2O (R03026, EC 4.2.1.17). Catalysed by 3-hydroxyacyl-CoA dehydrogenase / enoyl-CoA hydratase / 3-hydroxybutyryl-CoA epimerase: IMCC12053_2784.
* (S)-3-Hydroxybutanoyl-CoA <=> Acetoacetyl-CoA. (S)-3-Hydroxybutanoyl-CoA + NAD+ <=> Acetoacetyl-CoA + NADH + H+ (R01975, EC 1.1.1.35). Catalysed by 3-hydroxyacyl-CoA dehydrogenase / enoyl-CoA hydratase / 3-hydroxybutyryl-CoA epimerase: IMCC12053_2784; 3-hydroxyacyl-CoA dehydrogenase: IMCC12053_2161.
* Oxaloacetate + Acetyl-CoA <=> Citrate. Citrate + CoA <=> Acetyl-CoA + H2O + Oxaloacetate (R00351, EC 2.3.3.1). Catalysed by citrate synthase: IMCC12053_734.
* Isocitrate <=> Oxalosuccinate. Isocitrate + NADP+ <=> Oxalosuccinate + NADPH + H+ (R01899, EC 1.1.1.42). Catalysed by isocitrate dehydrogenase: IMCC12053_1010, IMCC12053_633.
* Oxalosuccinate <=> 2-Oxoglutarate. Oxalosuccinate <=> 2-Oxoglutarate + CO2 (R00268, EC 1.1.1.42). Catalysed by isocitrate dehydrogenase: IMCC12053_1010, IMCC12053_633.
* 2-Oxoglutarate <=> L-Glutamate. L-Glutamate + NADP+ + H2O <=> 2-Oxoglutarate + Ammonia + NADPH + H+ (R00248, EC 1.4.1.13). Catalysed by glutamate synthase (NADPH) large chain: IMCC12053_1842; glutamate synthase (NADPH) small chain: IMCC12053_1841.
* 5-Oxopentanoate <=> Glutarate. 5-Oxopentanoate + NAD+ + H2O <=> Glutarate + NADH + H+ (R02401, EC 1.2.1.20). Catalysed by succinate-semialdehyde dehydrogenase / glutarate-semialdehyde dehydrogenase: IMCC12053_1992.
* trans-Cinnamate <=> cis-3-(3-Carboxyethenyl)-3,5-cyclohexadiene-1,2-diol. trans-Cinnamate + Oxygen + NADH + H+ <=> cis-3-(3-Carboxyethenyl)-3,5-cyclohexadiene-1,2-diol + NAD+ (R06783, EC 1.14.12.19). Catalysed by 3-phenylpropionate/trans-cinnamate dioxygenase ferredoxin reductase component: IMCC12053_1592, IMCC12053_2589; 3-phenylpropionate/trans-cinnamate dioxygenase ferredoxin component: IMCC12053_2590.
* 2-(1,2-Epoxy-1,2-dihydrophenyl)acetyl-CoA <=> 2-Oxepin-2(3H)-ylideneacetyl-CoA (R09837, EC 5.3.3.18). Catalysed by 2-(1,2-epoxy-1,2-dihydrophenyl)acetyl-CoA isomerase: IMCC12053_736.
* 3-Oxo-5,6-dehydrosuberyl-CoA <=> 5-Carboxy-2-pentenoyl-CoA. 3-Oxo-5,6-dehydrosuberyl-CoA + CoA <=> 5-Carboxy-2-pentenoyl-CoA + Acetyl-CoA (R09839, EC 2.3.1.223). Catalysed by 2-(1,2-epoxy-1,2-dihydrophenyl)acetyl-CoA isomerase: IMCC12053_736.
* 5-Carboxy-2-pentenoyl-CoA <=> (3S)-3-Hydroxyadipyl-CoA. 5-Carboxy-2-pentenoyl-CoA + H2O <=> (3S)-3-Hydroxyadipyl-CoA (R06942, EC 4.2.1.17). Catalysed by 3-hydroxyacyl-CoA dehydrogenase / enoyl-CoA hydratase / 3-hydroxybutyryl-CoA epimerase: IMCC12053_2784.
* (3S)-3-Hydroxyadipyl-CoA <=> 3-Oxoadipyl-CoA. (3S)-3-Hydroxyadipyl-CoA + NAD+ <=> 3-Oxoadipyl-CoA + NADH + H+ (R06941, EC 1.1.1.157, 1.1.1.35). Catalysed by 3-hydroxybutyryl-CoA dehydrogenase: IMCC12053_1508; 3-hydroxyacyl-CoA dehydrogenase / enoyl-CoA hydratase / 3-hydroxybutyryl-CoA epimerase: IMCC12053_2784.
* Acetate <=> Acetyl-CoA. ATP + Acetate + CoA <=> AMP + Diphosphate + Acetyl-CoA (R00235, EC 6.2.1.1). Catalysed by acetyl-CoA synthetase: IMCC12053_2176, IMCC12053_2808.
* 10-Formyltetrahydrofolate <=> 5,10-Methenyltetrahydrofolate. 5,10-Methenyltetrahydrofolate + H2O <=> 10-Formyltetrahydrofolate + H+ (R01655, EC 3.5.4.9). Catalysed by methylenetetrahydrofolate dehydrogenase (NADP+) / methenyltetrahydrofolate cyclohydrolase: IMCC12053_2705.
* 5,10-Methenyltetrahydrofolate <=> 5,10-Methylenetetrahydrofolate. 5,10-Methylenetetrahydrofolate + NADP+ <=> 5,10-Methenyltetrahydrofolate + NADPH (R01220, EC 1.5.1.5). Catalysed by methylenetetrahydrofolate dehydrogenase (NADP+) / methenyltetrahydrofolate cyclohydrolase: IMCC12053_2705.
* 5,10-Methylenetetrahydrofolate <=> 5-Methyltetrahydrofolate. 5-Methyltetrahydrofolate + NAD+ <=> 5,10-Methylenetetrahydrofolate + NADH + H+ (R07168, EC 1.5.1.54). Catalysed by methylenetetrahydrofolate reductase (NADH): IMCC12053_2554.
* (2R)-3-Sulfolactate <=> 3-Sulfopyruvate. (2R)-3-Sulfolactate + NAD+ <=> 3-Sulfopyruvate + NADH + H+ (R07136, EC 1.1.1.37). Catalysed by malate dehydrogenase: IMCC12053_3022.
* L-Aspartate <=> 4-Phospho-L-aspartate. ATP + L-Aspartate <=> ADP + 4-Phospho-L-aspartate (R00480, EC 2.7.2.4). Catalysed by aspartate kinase: IMCC12053_2655.
* 4-Phospho-L-aspartate <=> L-Aspartate 4-semialdehyde. L-Aspartate 4-semialdehyde + Orthophosphate + NADP+ <=> 4-Phospho-L-aspartate + NADPH + H+ (R02291, EC 1.2.1.11). Catalysed by aspartate-semialdehyde dehydrogenase: IMCC12053_1623.
* 3-Oxopropanoate <=> Acetyl-CoA. 3-Oxopropanoate + CoA + NAD+ <=> Acetyl-CoA + CO2 + NADH + H+ (R00705, EC 1.2.1.18, 1.2.1.27). Catalysed by malonate-semialdehyde dehydrogenase (acetylating) / methylmalonate-semialdehyde dehydrogenase: IMCC12053_1351.
* 3-Oxopropanoate <=> Acetyl-CoA. 3-Oxopropanoate + CoA + NADP+ <=> Acetyl-CoA + CO2 + NADPH + H+ (R00706, EC 1.2.1.18). Catalysed by malonate-semialdehyde dehydrogenase (acetylating) / methylmalonate-semialdehyde dehydrogenase: IMCC12053_1351.
* D-Fructose 6-phosphate <=> D-Fructose 1,6-bisphosphate. ATP + D-Fructose 6-phosphate <=> ADP + D-Fructose 1,6-bisphosphate (R00756, EC 2.7.1.11). Catalysed by 6-phosphofructokinase 2: IMCC12053_2857.
* Oxaloacetate <=> Phosphoenolpyruvate. ATP + Oxaloacetate <=> ADP + Phosphoenolpyruvate + CO2 (R00341, EC 4.1.1.49). Catalysed by phosphoenolpyruvate carboxykinase (ATP): IMCC12053_1516.
* 3-(Methylthio)propanoyl-CoA <=> 3-(Methylthio)acryloyl-CoA. 3-(Methylthio)propanoyl-CoA + Acceptor <=> 3-(Methylthio)acryloyl-CoA + Reduced acceptor (R11130, EC 1.3.99.41). Catalysed by 3-(methylsulfanyl)propanoyl-CoA dehydrogenase: IMCC12053_1333, IMCC12053_2780.
